docosahexaenoate biosynthesis III (6-desaturase, mammals) in Phytophthora infestans
Subsystem of phaeogem Phytophthora infestans, a genome-scale metabolic model of Phytophthora infestans. It holds 10 reactions and 34 genes.

- (5Z,8Z,11Z,14Z,17Z)-3-oxodocosapentaenoyl-CoA + NAD(P)H + H+ => (3R,5Z,8Z,11Z,14Z,17Z)-3-hydroxydocosapentaenoyl-CoA + NAD(P)+ in the cytosol. RXN-13443, encoded by (PITG_00127T0) or (PITG_02369T0 and PITG_02348T0).
- (3R,5Z,8Z,11Z,14Z,17Z)-3-hydroxydocosapentaenoyl-CoA => H2O + (2E,7Z,10Z,13Z,16Z,19Z)-docosahexaenoyl-CoA in the cytosol. RXN-13444, encoded by PITG_14831T0.
- (2E,7Z,10Z,13Z,16Z,19Z)-docosahexaenoyl-CoA + a reduced two electron carrier => (7Z,10Z,13Z,16Z,19Z)-docosapentaenoyl-CoA + an oxidized electron carrier in the cytosol. RXN-13445, encoded by (PITG_07839T0) or (PITG_04333T0) or (PITG_11526T0).
- NADPH + H+ + (9Z,12Z,15Z,18Z,21Z)-3-oxotetracosapentaenoyl-CoA => (3R,9Z,12Z,15Z,18Z,21Z)-3-hydroxytetracosapentaenoyl-CoA + NADP+ in the cytosol. RXN-16129, encoded by (PITG_00127T0) or (PITG_02369T0 and PITG_02348T0).
- (3R,9Z,12Z,15Z,18Z,21Z)-3-hydroxytetracosapentaenoyl-CoA => (2E,9Z,12Z,15Z,18Z,21Z)-tetracosahexaenoyl-CoA + H2O in the cytosol. RXN-16130, encoded by PITG_14831T0.
- (2E,9Z,12Z,15Z,18Z,21Z)-tetracosahexaenoyl-CoA + NADPH + H+ => (9Z,12Z,15Z,18Z,21Z)-tetracosapentaenoyl-CoA + NADP+ in the cytosol. RXN-16131, encoded by (PITG_04333T0) or (PITG_07839T0) or (PITG_11526T0).
- (9Z,12Z,15Z,18Z,21Z)-tetracosapentaenoyl-CoA + dioxygen + 2 a ferrocytochrome b5 + 2 H+ => (6Z,9Z,12Z,15Z,18Z,21Z)-tetracosahexaenoyl-CoA + 2 H2O + 2 a ferricytochrome b5 in the cytosol. RXN-16132, encoded by PITG_05127T0.
- (6Z,9Z,12Z,15Z,18Z,21Z)-tetracosahexaenoyl-CoA + dioxygen => (2E,6Z,9Z,12Z,15Z,18Z,21Z)-tetracosaheptaenoyl-CoA + hydrogen peroxide in the cytosol. RXN-16134, encoded by (PITG_06755T0) or (PITG_07953T0) or (PITG_05485T0 and PITG_05486T0) or (PITG_10443T0 and PITG_19252T0 and PITG_10305T0 and PITG_10437T0 and PITG_10309T0 and PITG_10430T0) or (PITG_19253T0) or (PITG_00080T0).
- (2E,6Z,9Z,12Z,15Z,18Z,21Z)-tetracosaheptaenoyl-CoA + H2O => (3S,6Z,9Z,12Z,15Z,18Z,21Z)-3-hydroxytetracosahexaenoyl-CoA in the cytosol. RXN-16135, encoded by (PITG_17406T0) or (PITG_01208T0) or (PITG_03865T0) or (PITG_06693T0) or (PITG_06241T0) or (PITG_02579T0) or (PITG_13257T0) or (PITG_08061T0) or (PITG_02112T0) or (PITG_02853T0).
- (6Z,9Z,12Z,15Z,18Z,21Z)-3-oxotetracosahexaenoyl-CoA + CoA => (4Z,7Z,10Z,13Z,16Z,19Z)-docosahexaenoyl-CoA + acetyl-CoA in the cytosol. rxn07727, encoded by (PITG_07953T0) or (PITG_07197T0) or (PITG_01208T0) or (PITG_06693T0) or (PITG_06241T0) or (PITG_06674T0) or (PITG_15409T0) or (PITG_01783T0).